One subsystem of HepG2model_modified (SysBioChalmers/EnzymeConstrained_humanModels), a genome-scale metabolic model of an organism or community that the file does not name: 13 reactions and 8 genes.

1. Medium-Chain Acyl Coenzyme A Dehydrogenase, EC 1.3.8.7, 1.3.8.8
   4(R),8-dimethyl-nonanoyl-CoA + FAD -> 4(R),8-dimethyl-trans-2-nonenoyl-CoA + FADH2  (mitochondria)
   Genes: ACADM

2. HMR_3523, EC 4.2.1.17
   4(R),8-dimethyl-trans-2-nonenoyl-CoA + H2O -> 3(S)-hydroxy-4(R),8-dimethyl-nonanoyl-CoA  (mitochondria)
   Genes: HADHA or ECHS1

3. HMR_3524, EC 1.1.1.35, 1.1.1.211
   3(S)-hydroxy-4(R),8-dimethyl-nonanoyl-CoA + NAD+ -> 3-oxo-4(R),8-dimethyl-nonanoyl-CoA + H+ + NADH  (mitochondria)
   Genes: HSD17B10 or HADHA or HADH

4. HMR_3525, EC 2.3.1.16, 1.1.1.211
   3-oxo-4(R),8-dimethyl-nonanoyl-CoA + CoA -> 2(R),6-dimethyl-heptanoyl-CoA + acetyl-CoA  (mitochondria)
   Genes: HADHA or HADHB or ACAA2

5. HMR_3526, EC 5.1.99.4
   2(R),6-dimethyl-heptanoyl-CoA -> 2(S),6-dimethyl-heptanoyl-CoA  (mitochondria)
   Genes: AMACR

6. HMR_3527, EC 1.3.8.7, 1.3.8.8
   2(S),6-dimethyl-heptanoyl-CoA + FAD -> 2,6-dimethyl-trans-2-heptenoyl-CoA + FADH2  (mitochondria)
   Genes: ACADM

7. HMR_3528, EC 4.2.1.17
   2,6-dimethyl-trans-2-heptenoyl-CoA + H2O -> 3(S)-hydroxy-2(S),6-dimethyl-heptanoyl-CoA  (mitochondria)
   Genes: HADHA or ECHS1

8. HMR_3529, EC 1.1.1.35, 1.1.1.211
   3(S)-hydroxy-2(S),6-dimethyl-heptanoyl-CoA + NAD+ -> 3-oxo-(2S)-methylisocapryloyl-CoA + H+ + NADH  (mitochondria)
   Genes: HSD17B10 or HADHA or HADH

9. HMR_3530, EC 2.3.1.16, 1.1.1.211
   3-oxo-(2S)-methylisocapryloyl-CoA + CoA -> 4-methyl-pentanoyl-CoA + propanoyl-CoA  (mitochondria)
   Genes: HADHA or HADHB or ACAA2

10. HMR_3531, EC 1.3.8.7, 1.3.8.8
   4-methyl-pentanoyl-CoA + FAD -> 4-methyl-trans-2-pentenoyl-CoA + FADH2  (mitochondria)
   Genes: ACADM

11. HMR_3532, EC 4.2.1.17
   4-methyl-trans-2-pentenoyl-CoA + H2O -> 3(S)-hydroxy-4-methyl-pentanoyl-CoA  (mitochondria)
   Genes: HADHA or ECHS1

12. HMR_3533, EC 1.1.1.35, 1.1.1.211
   3(S)-hydroxy-4-methyl-pentanoyl-CoA + NAD+ -> 3-oxo-4-methyl-pentanoyl-CoA + H+ + NADH  (mitochondria)
   Genes: HSD17B10 or HADHA or HADH

13. HMR_3534, EC 2.3.1.16, 1.1.1.211
   3-oxo-4-methyl-pentanoyl-CoA + CoA -> acetyl-CoA + isobutyryl-CoA  (mitochondria)
   Genes: HADHA or HADHB or ACAA2

Genes: ACADM, HADHA, ECHS1, HSD17B10, HADH, HADHB, ACAA2, AMACR

Subsystem: Beta oxidation of branched-chain fatty acids (mitochondrial)